A KEGG organism pathway
Organism: Francisella salina (Prokaryotes > Bacteria > other Gammaproteobacteria > Francisella)
Projected from a reference pathway through KEGG orthologs, so not all of it need apply to this organism.

## Reaction sequence 1
1. Malonyl-[acyl-carrier protein] => Malonyl-[acp] methyl ester. S-Adenosyl-L-methionine + Malonyl-[acyl-carrier protein] <=> S-Adenosyl-L-homocysteine + Malonyl-[acp] methyl ester (R09543, EC 2.1.1.197). Catalysed by malonyl-CoA O-methyltransferase: F7308_0465, F7308_1315.
2. Malonyl-[acp] methyl ester => 3-Ketoglutaryl-[acp] methyl ester. Malonyl-[acp] methyl ester + Malonyl-[acyl-carrier protein] <=> 3-Ketoglutaryl-[acp] methyl ester + CO2 + Acyl-carrier protein (R10115, EC 2.3.1.179, 2.3.1.41). Catalysed by 3-oxoacyl-[acyl-carrier-protein] synthase I: F7308_0687; 3-oxoacyl-[acyl-carrier-protein] synthase II: F7308_0690, F7308_0985.
3. 3-Ketoglutaryl-[acp] methyl ester => 3-Hydroxyglutaryl-[acp] methyl ester. 3-Ketoglutaryl-[acp] methyl ester + NADPH + H+ <=> 3-Hydroxyglutaryl-[acp] methyl ester + NADP+ (R10116, EC 1.1.1.100). Catalysed by 3-oxoacyl-[acyl-carrier protein] reductase: F7308_0689, F7308_0987.
4. 3-Hydroxyglutaryl-[acp] methyl ester => Enoylglutaryl-[acp] methyl ester. 3-Hydroxyglutaryl-[acp] methyl ester <=> Enoylglutaryl-[acp] methyl ester + H2O (R10117, EC 4.2.1.59). Catalysed by 3-hydroxyacyl-[acyl-carrier-protein] dehydratase: F7308_0680, F7308_0795.
5. Enoylglutaryl-[acp] methyl ester => Glutaryl-[acp] methyl ester. Enoylglutaryl-[acp] methyl ester + NADPH + H+ <=> Glutaryl-[acp] methyl ester + NADP+ (R10118, EC 1.3.1.10). Catalysed by enoyl-[acyl-carrier protein] reductase I: F7308_1102.
6. Glutaryl-[acp] methyl ester => 3-Ketopimeloyl-[acp] methyl ester. Glutaryl-[acp] methyl ester + Malonyl-[acyl-carrier protein] <=> 3-Ketopimeloyl-[acp] methyl ester + CO2 + Acyl-carrier protein (R10119, EC 2.3.1.179, 2.3.1.41). Catalysed by 3-oxoacyl-[acyl-carrier-protein] synthase I: F7308_0687; 3-oxoacyl-[acyl-carrier-protein] synthase II: F7308_0690, F7308_0985.
7. 3-Ketopimeloyl-[acp] methyl ester => 3-Hydroxypimeloyl-[acp] methyl ester. 3-Ketopimeloyl-[acp] methyl ester + NADPH + H+ <=> 3-Hydroxypimeloyl-[acp] methyl ester + NADP+ (R10120, EC 1.1.1.100). Catalysed by 3-oxoacyl-[acyl-carrier protein] reductase: F7308_0689, F7308_0987.
8. 3-Hydroxypimeloyl-[acp] methyl ester => Enoylpimeloyl-[acp] methyl ester. 3-Hydroxypimeloyl-[acp] methyl ester <=> Enoylpimeloyl-[acp] methyl ester + H2O (R10121, EC 4.2.1.59). Catalysed by 3-hydroxyacyl-[acyl-carrier-protein] dehydratase: F7308_0680, F7308_0795.
9. Enoylpimeloyl-[acp] methyl ester => Pimeloyl-[acyl-carrier protein] methyl ester. Enoylpimeloyl-[acp] methyl ester + NADPH + H+ <=> Pimeloyl-[acyl-carrier protein] methyl ester + NADP+ (R10122, EC 1.3.1.10). Catalysed by enoyl-[acyl-carrier protein] reductase I: F7308_1102.
10. Pimeloyl-[acyl-carrier protein] methyl ester => Pimeloyl-[acyl-carrier protein]. Pimeloyl-[acyl-carrier protein] methyl ester + H2O <=> Pimeloyl-[acyl-carrier protein] + Methanol (R09725, EC 3.1.1.85). Catalysed by pimeloyl-[acyl-carrier protein] methyl ester esterase: F7308_1320.

## Reaction sequence 2
1. UMP <=> UDP. ATP + UMP <=> ADP + UDP (R00158, EC 2.7.4.22). Catalysed by uridylate kinase: F7308_0222.
2. UDP <=> UTP. ATP + UDP <=> ADP + UTP (R00156, EC 2.7.4.6). Catalysed by nucleoside-diphosphate kinase: F7308_0274.
3. UTP => CTP. ATP + UTP + Ammonia <=> ADP + Orthophosphate + CTP (R00571, EC 6.3.4.2). Catalysed by CTP synthase: F7308_0273. Alternatively: ATP + UTP + L-Glutamine + H2O <=> ADP + Orthophosphate + CTP + L-Glutamate (R00573, EC 6.3.4.2). Catalysed by CTP synthase: F7308_0273.
4. CTP <=> CDP. ATP + CDP <=> ADP + CTP (R00570, EC 2.7.4.6). Catalysed by nucleoside-diphosphate kinase: F7308_0274.

## Reaction sequence 3
1. Pantothenate => D-4'-Phosphopantothenate. ATP + Pantothenate <=> ADP + D-4'-Phosphopantothenate (R03018, EC 2.7.1.33). Catalysed by type III pantothenate kinase: F7308_0617, F7308_0970.
2. D-4'-Phosphopantothenate => (R)-4'-Phosphopantothenoyl-L-cysteine. CTP + D-4'-Phosphopantothenate + L-Cysteine <=> CMP + Diphosphate + (R)-4'-Phosphopantothenoyl-L-cysteine (R04231, EC 6.3.2.5). Catalysed by phosphopantothenoylcysteine decarboxylase / phosphopantothenate---cysteine ligase: F7308_1245.
3. (R)-4'-Phosphopantothenoyl-L-cysteine => Pantetheine 4'-phosphate. (R)-4'-Phosphopantothenoyl-L-cysteine <=> Pantetheine 4'-phosphate + CO2 (R03269, EC 4.1.1.36). Catalysed by phosphopantothenoylcysteine decarboxylase / phosphopantothenate---cysteine ligase: F7308_1245.
4. Pantetheine 4'-phosphate => Dephospho-CoA. ATP + Pantetheine 4'-phosphate <=> Diphosphate + Dephospho-CoA (R03035, EC 2.7.7.3). Catalysed by pantetheine-phosphate adenylyltransferase: F7308_1621.
5. Dephospho-CoA => CoA. ATP + Dephospho-CoA <=> ADP + CoA (R00130, EC 2.7.1.24). Catalysed by dephospho-CoA kinase: F7308_0742.

## Reaction sequence 4
1. Pimeloyl-[acyl-carrier protein] => 8-Amino-7-oxononanoate. Pimeloyl-[acyl-carrier protein] + L-Alanine <=> 8-Amino-7-oxononanoate + Acyl-carrier protein + CO2 (R10124, EC 2.3.1.47). Catalysed by 8-amino-7-oxononanoate synthase: F7308_0745, F7308_1316.
2. New starting compound: Pimeloyl-CoA => 8-Amino-7-oxononanoate. Pimeloyl-CoA + L-Alanine <=> 8-Amino-7-oxononanoate + CoA + CO2 (R03210, EC 2.3.1.47). Catalysed by 8-amino-7-oxononanoate synthase: F7308_0745, F7308_1316.
3. 8-Amino-7-oxononanoate => 7,8-Diaminononanoate. S-Adenosyl-L-methionine + 8-Amino-7-oxononanoate <=> S-Adenosyl-4-methylthio-2-oxobutanoate + 7,8-Diaminononanoate (R03231, EC 2.6.1.62). Catalysed by adenosylmethionine---8-amino-7-oxononanoate aminotransferase: F7308_1318.
4. 7,8-Diaminononanoate => Dethiobiotin. ATP + 7,8-Diaminononanoate + CO2 <=> ADP + Orthophosphate + Dethiobiotin (R03182, EC 6.3.3.3). Catalysed by dethiobiotin synthetase: F7308_1314.
5. Dethiobiotin => Biotin. Dethiobiotin + Sulfur donor + 2 S-Adenosyl-L-methionine + 2 e- + 2 H+ <=> Biotin + 2 L-Methionine + 2 5'-Deoxyadenosine (R01078, EC 2.8.1.6). Catalysed by biotin synthase: F7308_1317.

## Reaction sequence 5
1. IMP => N6-(1,2-Dicarboxyethyl)-AMP. GTP + IMP + L-Aspartate <=> GDP + Orthophosphate + N6-(1,2-Dicarboxyethyl)-AMP (R01135, EC 6.3.4.4). Catalysed by adenylosuccinate synthase: F7308_0171.
2. N6-(1,2-Dicarboxyethyl)-AMP => AMP. N6-(1,2-Dicarboxyethyl)-AMP <=> Fumarate + AMP (R01083, EC 4.3.2.2). Catalysed by adenylosuccinate lyase: F7308_0511.
3. AMP => ADP. ATP + AMP <=> 2 ADP (R00127, EC 2.7.4.3). Catalysed by adenylate kinase: F7308_1231.
4. ADP => ATP. ATP + NDP <=> ADP + Nucleoside triphosphate (R00331, EC 2.7.4.6). Catalysed by nucleoside-diphosphate kinase: F7308_0274.

## Reaction sequence 6
1. Octanoyl-[acp] => [Lipoyl-carrier protein E2]-N6-octanoyl-L-lysine. Octanoyl-[acp] + Lipoyl-carrier protein E2 <=> [Lipoyl-carrier protein E2]-N6-octanoyl-L-lysine + Acyl-carrier protein (R12427, EC 2.3.1.181). Catalysed by lipoyl(octanoyl) transferase: F7308_1420.
2. [Lipoyl-carrier protein E2]-N6-octanoyl-L-lysine => Enzyme N6-(dihydrolipoyl)lysine. [Lipoyl-carrier protein E2]-N6-octanoyl-L-lysine + [Fe-S] cluster scaffold protein carrying a [4Fe-4S]2+ cluster + 2 S-Adenosyl-L-methionine + 2 Reduced [2Fe-2S] ferredoxin + 8 H+ <=> Enzyme N6-(dihydrolipoyl)lysine + [Fe-S] cluster scaffold protein + 2 Hydrogen sulfide + 4 Fe2+ + 2 L-Methionine + 2 5'-Deoxyadenosine + 2 Oxidized [2Fe-2S] ferredoxin (R12423, EC 2.8.1.8). Catalysed by lipoyl synthase: F7308_1561.
3. From the substrate of step 1: Octanoyl-[acp] => [Glycine cleavage system H]-N6-octanoyl-L-lysine. Octanoyl-[acp] + Glycine cleavage system H <=> [Glycine cleavage system H]-N6-octanoyl-L-lysine + Acyl-carrier protein (R12428, EC 2.3.1.181). Catalysed by lipoyl(octanoyl) transferase: F7308_1420.
4. [Glycine cleavage system H]-N6-octanoyl-L-lysine => Dihydrolipoylprotein. [Glycine cleavage system H]-N6-octanoyl-L-lysine + [Fe-S] cluster scaffold protein carrying a [4Fe-4S]2+ cluster + 2 S-Adenosyl-L-methionine + 2 Reduced [2Fe-2S] ferredoxin + 8 H+ <=> Dihydrolipoylprotein + [Fe-S] cluster scaffold protein + 2 Hydrogen sulfide + 4 Fe2+ + 2 L-Methionine + 2 5'-Deoxyadenosine + 2 Oxidized [2Fe-2S] ferredoxin (R12424, EC 2.8.1.8). Catalysed by lipoyl synthase: F7308_1561.

## Reaction sequence 7
1. L-Glutamate => gamma-L-Glutamyl-L-cysteine. ATP + L-Glutamate + L-Cysteine <=> ADP + Orthophosphate + gamma-L-Glutamyl-L-cysteine (R00894, EC 6.3.2.2). Catalysed by glutamate---cysteine ligase: F7308_0280.
2. gamma-L-Glutamyl-L-cysteine => Glutathione. ATP + gamma-L-Glutamyl-L-cysteine + Glycine <=> ADP + Orthophosphate + Glutathione (R00497, EC 6.3.2.3). Catalysed by glutathione synthase: F7308_1302.

## Reaction sequence 8 (genes listed for only part of it)
1. L-Glutamate => L-Glutamyl-tRNA(Glu). tRNA(Glu) + L-Glutamate + ATP <=> L-Glutamyl-tRNA(Glu) + Diphosphate + AMP (R05578, EC 6.1.1.17). Catalysed by glutamyl-tRNA synthetase: F7308_0213.
2. L-Glutamyl-tRNA(Glu) => (S)-4-Amino-5-oxopentanoate. L-Glutamyl-tRNA(Glu) + NADPH + H+ <=> (S)-4-Amino-5-oxopentanoate + tRNA(Glu) + NADP+ (R04109, EC 1.2.1.70). Catalysed by glutamyl-tRNA reductase: F7308_0668.
3. (S)-4-Amino-5-oxopentanoate => 5-Aminolevulinate. 5-Aminolevulinate <=> (S)-4-Amino-5-oxopentanoate (R02272, EC 5.4.3.8). Catalysed by glutamate-1-semialdehyde 2,1-aminomutase: F7308_1303.
4. 5-Aminolevulinate => Porphobilinogen. 2 5-Aminolevulinate <=> Porphobilinogen + 2 H2O (R00036, EC 4.2.1.24). Catalysed by porphobilinogen synthase: F7308_1956.
5. Porphobilinogen => Hydroxymethylbilane. 4 Porphobilinogen + H2O <=> Hydroxymethylbilane + 4 Ammonia (R00084, EC 2.5.1.61). Catalysed by hydroxymethylbilane synthase: F7308_0128.
6. Hydroxymethylbilane => Uroporphyrinogen III. Hydroxymethylbilane <=> Uroporphyrinogen III + H2O (R03165, EC 4.2.1.75). Catalysed by uroporphyrinogen-III synthase: F7308_0948.
7. Uroporphyrinogen III => Coproporphyrinogen III. Uroporphyrinogen III <=> Coproporphyrinogen III + 4 CO2 (R03197, EC 4.1.1.37). Catalysed by uroporphyrinogen decarboxylase: F7308_0546.
8. Coproporphyrinogen III => Protoporphyrinogen IX. Coproporphyrinogen III + Oxygen <=> Protoporphyrinogen IX + 2 CO2 + 2 H2O (R03220, EC 1.3.3.3). Catalysed by coproporphyrinogen III oxidase: F7308_1291.
9. Protoporphyrinogen IX => Protoporphyrin. Reaction R03222 or R09489 or R12605. No gene is listed for this step.
10. Protoporphyrin => Heme. Protoporphyrin + Fe2+ <=> Heme + 2 H+ (R00310, EC 4.98.1.1). Catalysed by protoporphyrin/coproporphyrin ferrochelatase: F7308_1249.

## Reaction sequence 9 (genes listed for only part of it)
1. GTP => 2,5-Diamino-6-(5-phospho-D-ribosylamino)pyrimidin-4(3H)-one. GTP + 4 H2O <=> Formate + 2,5-Diamino-6-(5-phospho-D-ribosylamino)pyrimidin-4(3H)-one + 2 Orthophosphate (R00425, EC 3.5.4.25). Catalysed by 3,4-dihydroxy 2-butanone 4-phosphate synthase / GTP cyclohydrolase II: F7308_0102.
2. 2,5-Diamino-6-(5-phospho-D-ribosylamino)pyrimidin-4(3H)-one => 5-Amino-6-(5'-phosphoribosylamino)uracil. 2,5-Diamino-6-(5-phospho-D-ribosylamino)pyrimidin-4(3H)-one + H2O <=> 5-Amino-6-(5'-phosphoribosylamino)uracil + Ammonia (R03459, EC 3.5.4.26). Catalysed by diaminohydroxyphosphoribosylaminopyrimidine deaminase / 5-amino-6-(5-phosphoribosylamino)uracil reductase: F7308_0104.
3. 5-Amino-6-(5'-phosphoribosylamino)uracil => 5-Amino-6-(5'-phospho-D-ribitylamino)uracil. 5-Amino-6-(5'-phospho-D-ribitylamino)uracil + NADP+ <=> 5-Amino-6-(5'-phosphoribosylamino)uracil + NADPH + H+ (R03458, EC 1.1.1.193). Catalysed by diaminohydroxyphosphoribosylaminopyrimidine deaminase / 5-amino-6-(5-phosphoribosylamino)uracil reductase: F7308_0104.
4. 5-Amino-6-(5'-phospho-D-ribitylamino)uracil => 5-Amino-6-(1-D-ribitylamino)uracil. Reaction R07280. No gene is listed for this step.
5. New starting compound: D-Ribulose 5-phosphate => L-3,4-Dihydroxybutan-2-one 4-phosphate. D-Ribulose 5-phosphate <=> L-3,4-Dihydroxybutan-2-one 4-phosphate + Formate (R07281, EC 4.1.99.12). Catalysed by 3,4-dihydroxy 2-butanone 4-phosphate synthase / GTP cyclohydrolase II: F7308_0102.
6. 5-Amino-6-(1-D-ribitylamino)uracil + L-3,4-Dihydroxybutan-2-one 4-phosphate => 6,7-Dimethyl-8-(D-ribityl)lumazine. 5-Amino-6-(1-D-ribitylamino)uracil + L-3,4-Dihydroxybutan-2-one 4-phosphate <=> 6,7-Dimethyl-8-(D-ribityl)lumazine + 2 H2O + Orthophosphate (R04457, EC 2.5.1.78). Catalysed by 6,7-dimethyl-8-ribityllumazine synthase: F7308_0101.
7. 6,7-Dimethyl-8-(D-ribityl)lumazine => Riboflavin. 2 6,7-Dimethyl-8-(D-ribityl)lumazine <=> Riboflavin + 5-Amino-6-(1-D-ribitylamino)uracil (R00066, EC 2.5.1.9). Catalysed by riboflavin synthase: F7308_0103.
8. Riboflavin => FMN. ATP + Riboflavin <=> ADP + FMN (R00549, EC 2.7.1.26). Catalysed by riboflavin kinase / FMN adenylyltransferase: F7308_0457.
9. FMN => FAD. ATP + FMN <=> Diphosphate + FAD (R00161, EC 2.7.7.2). Catalysed by riboflavin kinase / FMN adenylyltransferase: F7308_0457.

## Reaction sequence 10 (genes listed for only part of it)
1. Chorismate <=> 4-Hydroxybenzoate. 4-Hydroxybenzoate + Pyruvate <=> Chorismate (R01302, EC 4.1.3.40). Catalysed by chorismate lyase: F7308_0398.
2. 4-Hydroxybenzoate + all-trans-Polyprenyl diphosphate => 4-Hydroxy-3-polyprenylbenzoate. all-trans-Polyprenyl diphosphate + 4-Hydroxybenzoate <=> 4-Hydroxy-3-polyprenylbenzoate + Diphosphate (R05000, EC 2.5.1.39). Catalysed by 4-hydroxybenzoate polyprenyltransferase: F7308_0397.
3. 4-Hydroxy-3-polyprenylbenzoate => 2-Polyprenylphenol. Reaction R04985. No gene is listed for this step.
4. 2-Polyprenylphenol => 2-Polyprenyl-6-hydroxyphenol. 2-Polyprenylphenol + NADPH + H+ + Oxygen <=> 2-Polyprenyl-6-hydroxyphenol + NADP+ + H2O (R08768, EC 1.14.13.240). Catalysed by 2-polyprenylphenol 6-hydroxylase: F7308_1086.
5. 2-Polyprenyl-6-hydroxyphenol => 2-Polyprenyl-6-methoxyphenol. 2-Polyprenyl-6-hydroxyphenol + S-Adenosyl-L-methionine <=> 2-Polyprenyl-6-methoxyphenol + S-Adenosyl-L-homocysteine (R08769, EC 2.1.1.222). Catalysed by 2-polyprenyl-6-hydroxyphenyl methylase / 3-demethylubiquinone-9 3-methyltransferase: F7308_0344.
6. 2-Polyprenyl-6-methoxyphenol => 2-Methoxy-6-all-trans-polyprenyl-1,4-benzoquinol. 2-Polyprenyl-6-methoxyphenol + Oxygen <=> 2-Methoxy-6-all-trans-polyprenyl-1,4-benzoquinol + H2O (R12658, EC 1.14.13.-). Catalysed by 2-octaprenyl-6-methoxyphenol hydroxylase: F7308_1085.
7. 2-Methoxy-6-all-trans-polyprenyl-1,4-benzoquinol => 5-Methoxy-2-methyl-3-(all-trans-polyprenyl)benzene-1,4-diol. S-Adenosyl-L-methionine + 2-Methoxy-6-all-trans-polyprenyl-1,4-benzoquinol <=> S-Adenosyl-L-homocysteine + 5-Methoxy-2-methyl-3-(all-trans-polyprenyl)benzene-1,4-diol (R09737, EC 2.1.1.201). Catalysed by demethylmenaquinone methyltransferase / 2-methoxy-6-polyprenyl-1,4-benzoquinol methylase: F7308_0471.
8. 5-Methoxy-2-methyl-3-(all-trans-polyprenyl)benzene-1,4-diol => 3-Demethylubiquinol. 5-Methoxy-2-methyl-3-(all-trans-polyprenyl)benzene-1,4-diol + Reduced acceptor + Oxygen <=> 3-Demethylubiquinol + Acceptor + H2O (R12067, EC 1.14.99.60). Catalysed by 3-demethoxyubiquinol 3-hydroxylase: F7308_1267.
9. 3-Demethylubiquinol => Ubiquinol. S-Adenosyl-L-methionine + 3-Demethylubiquinol <=> S-Adenosyl-L-homocysteine + Ubiquinol (R12657, EC 2.1.1.64). Catalysed by 2-polyprenyl-6-hydroxyphenyl methylase / 3-demethylubiquinone-9 3-methyltransferase: F7308_0344.

## Reaction sequence 11 (genes listed for only part of it)
1. GTP => 2,5-Diamino-6-(5-phospho-D-ribosylamino)pyrimidin-4(3H)-one. Reaction R00425 (F7308_0102), as in step 1 of reaction sequence 9.
2. 2,5-Diamino-6-(5-phospho-D-ribosylamino)pyrimidin-4(3H)-one => Dihydroneopterin phosphate. Reaction R11072. No gene is listed for this step.
3. Dihydroneopterin phosphate => 7,8-Dihydroneopterin. Reaction R04621. No gene is listed for this step.
4. 7,8-Dihydroneopterin => 6-(Hydroxymethyl)-7,8-dihydropterin. 7,8-Dihydroneopterin <=> Glycolaldehyde + 6-(Hydroxymethyl)-7,8-dihydropterin (R03504, EC 4.1.2.25). Catalysed by 7,8-dihydroneopterin aldolase/epimerase/oxygenase: F7308_1322.
5. 6-(Hydroxymethyl)-7,8-dihydropterin => 6-Hydroxymethyl-7,8-dihydropterin diphosphate. ATP + 6-(Hydroxymethyl)-7,8-dihydropterin <=> AMP + 6-Hydroxymethyl-7,8-dihydropterin diphosphate (R03503, EC 2.7.6.3). Catalysed by 2-amino-4-hydroxy-6-hydroxymethyldihydropteridine diphosphokinase / dihydropteroate synthase: F7308_1321.
6. From the product of step 4: 6-(Hydroxymethyl)-7,8-dihydropterin => Dihydropteroate. 6-(Hydroxymethyl)-7,8-dihydropterin + 4-Aminobenzoate <=> Dihydropteroate + H2O (R03066, EC 2.5.1.15). Catalysed by 2-amino-4-hydroxy-6-hydroxymethyldihydropteridine diphosphokinase / dihydropteroate synthase: F7308_1321.
7. From the product of step 5: 6-Hydroxymethyl-7,8-dihydropterin diphosphate => Dihydropteroate. 6-Hydroxymethyl-7,8-dihydropterin diphosphate + 4-Aminobenzoate <=> Diphosphate + Dihydropteroate (R03067, EC 2.5.1.15). Catalysed by 2-amino-4-hydroxy-6-hydroxymethyldihydropteridine diphosphokinase / dihydropteroate synthase: F7308_1321.
8. Dihydropteroate => Dihydrofolate. ATP + Dihydropteroate + L-Glutamate <=> ADP + Orthophosphate + Dihydrofolate (R02237, EC 6.3.2.12, 6.3.2.17). Catalysed by dihydrofolate synthase / folylpolyglutamate synthase: F7308_0276.
9. Dihydrofolate <=> Tetrahydrofolate. Tetrahydrofolate + NAD+ <=> Dihydrofolate + NADH + H+ (R00936, EC 1.5.1.3). Catalysed by dihydrofolate reductase: F7308_0219. Alternatively: Tetrahydrofolate + NADP+ <=> Dihydrofolate + NADPH + H+ (R00939, EC 1.5.1.3). Catalysed by dihydrofolate reductase: F7308_0219.

## Reaction sequence 12
1. L-Glutamine => Carbamoyl phosphate. 2 ATP + L-Glutamine + HCO3- + H2O <=> 2 ADP + Orthophosphate + L-Glutamate + Carbamoyl phosphate (R00575, EC 6.3.5.5). Catalysed by carbamoyl-phosphate synthase large subunit: F7308_0021, F7308_0962; carbamoyl-phosphate synthase small subunit: F7308_0022.
2. Carbamoyl phosphate => N-Carbamoyl-L-aspartate. Carbamoyl phosphate + L-Aspartate <=> Orthophosphate + N-Carbamoyl-L-aspartate (R01397, EC 2.1.3.2). Catalysed by aspartate carbamoyltransferase catalytic subunit: F7308_0020.
3. N-Carbamoyl-L-aspartate => (S)-Dihydroorotate. (S)-Dihydroorotate + H2O <=> N-Carbamoyl-L-aspartate (R01993, EC 3.5.2.3). Catalysed by dihydroorotase: F7308_0026.
4. (S)-Dihydroorotate => Orotate. (S)-Dihydroorotate + Quinone <=> Orotate + Hydroquinone (R01868, EC 1.3.5.2). Catalysed by dihydroorotate dehydrogenase: F7308_0038.
5. Orotate + 5-Phospho-alpha-D-ribose 1-diphosphate => Orotidine 5'-phosphate. Orotidine 5'-phosphate + Diphosphate <=> Orotate + 5-Phospho-alpha-D-ribose 1-diphosphate (R01870, EC 2.4.2.10). Catalysed by orotate phosphoribosyltransferase: F7308_1804.
6. Orotidine 5'-phosphate => UMP. Orotidine 5'-phosphate <=> UMP + CO2 (R00965, EC 4.1.1.23). Catalysed by orotidine-5'-phosphate decarboxylase: F7308_0037.

## Reaction sequence 13 (genes listed for only part of it)
1. L-Aspartate => Iminoaspartate. L-Aspartate + Oxygen <=> Iminoaspartate + Hydrogen peroxide (R00481, EC 1.4.3.16). Catalysed by L-aspartate oxidase: F7308_1482.
2. Iminoaspartate => Quinolinate. Quinolinate + 2 H2O + Orthophosphate <=> Iminoaspartate + Glycerone phosphate (R04292, EC 2.5.1.72). Catalysed by quinolinate synthase: F7308_1484.
3. Quinolinate => Nicotinate D-ribonucleotide. Nicotinate D-ribonucleotide + Diphosphate + CO2 <=> Quinolinate + 5-Phospho-alpha-D-ribose 1-diphosphate (R03348, EC 2.4.2.19). Catalysed by nicotinate-nucleotide pyrophosphorylase (carboxylating): F7308_1483.
4. Nicotinate D-ribonucleotide => Deamino-NAD+. Reaction R03005. No gene is listed for this step.
5. Deamino-NAD+ => NAD+. ATP + Deamino-NAD+ + Ammonia <=> AMP + Diphosphate + NAD+ (R00189, EC 6.3.1.5). Catalysed by NAD+ synthase: F7308_1047.

## Reaction sequence 14 (genes listed for only part of it)
1. L-Valine <=> 3-Methyl-2-oxobutanoic acid. L-Valine + 2-Oxoglutarate <=> 3-Methyl-2-oxobutanoic acid + L-Glutamate (R01214, EC 2.6.1.42). Catalysed by branched-chain amino acid aminotransferase: F7308_0051.
2. 3-Methyl-2-oxobutanoic acid => 2-Dehydropantoate. 5,10-Methylenetetrahydrofolate + 3-Methyl-2-oxobutanoic acid + H2O <=> Tetrahydrofolate + 2-Dehydropantoate (R01226, EC 2.1.2.11). Catalysed by 3-methyl-2-oxobutanoate hydroxymethyltransferase: F7308_0973.
3. 2-Dehydropantoate => (R)-Pantoate. Reaction R02472. No gene is listed for this step.
4. New starting compound: L-Aspartate => beta-Alanine. L-Aspartate <=> beta-Alanine + CO2 (R00489, EC 4.1.1.11). Catalysed by aspartate 1-decarboxylase: F7308_0971.
5. (R)-Pantoate + beta-Alanine => Pantothenate. ATP + (R)-Pantoate + beta-Alanine <=> AMP + Diphosphate + Pantothenate (R02473, EC 6.3.2.1). Catalysed by pantoate--beta-alanine ligase: F7308_0972.

## Reaction sequence 15 (genes listed for only part of it)
1. Glycine + NAD+ => ADP-5-ethyl-4-methylthiazole-2-carboxylate. Reaction R10685. No gene is listed for this step.
2. ADP-5-ethyl-4-methylthiazole-2-carboxylate => 2-(2-Carboxy-4-methylthiazol-5-yl)ethyl phosphate. Reaction R10711. No gene is listed for this step.
3. New starting compound: Aminoimidazole ribotide => 4-Amino-2-methyl-5-(phosphooxymethyl)pyrimidine. Aminoimidazole ribotide + S-Adenosyl-L-methionine <=> 4-Amino-2-methyl-5-(phosphooxymethyl)pyrimidine + 5'-Deoxyadenosine + L-Methionine + Formate + CO (R03472, EC 4.1.99.17). Catalysed by phosphomethylpyrimidine synthase: F7308_1155.
4. 4-Amino-2-methyl-5-(phosphooxymethyl)pyrimidine => 4-Amino-5-hydroxymethyl-2-methylpyrimidine diphosphate. ATP + 4-Amino-2-methyl-5-(phosphooxymethyl)pyrimidine <=> ADP + 4-Amino-5-hydroxymethyl-2-methylpyrimidine diphosphate (R04509, EC 2.7.4.7). Catalysed by hydroxymethylpyrimidine kinase / phosphomethylpyrimidine kinase / thiamine-phosphate diphosphorylase: F7308_1159.
5. 4-Amino-5-hydroxymethyl-2-methylpyrimidine diphosphate + 2-(2-Carboxy-4-methylthiazol-5-yl)ethyl phosphate => Thiamin monophosphate. 4-Amino-5-hydroxymethyl-2-methylpyrimidine diphosphate + 2-(2-Carboxy-4-methylthiazol-5-yl)ethyl phosphate <=> Thiamin monophosphate + Diphosphate + CO2 (R10712, EC 2.5.1.3). Catalysed by hydroxymethylpyrimidine kinase / phosphomethylpyrimidine kinase / thiamine-phosphate diphosphorylase: F7308_1159.
6. Thiamin monophosphate => Thiamine. Reaction R02135. No gene is listed for this step.
7. Thiamine => Thiamin diphosphate. ATP + Thiamine <=> AMP + Thiamin diphosphate (R00619, EC 2.7.6.2). Catalysed by thiamine pyrophosphokinase: F7308_1656.

## Reaction sequence 16 (genes listed for only part of it)
1. Tetrahydrofolate => 5,10-Methylenetetrahydrofolate. 5,10-Methylenetetrahydrofolate + Glycine + H2O <=> Tetrahydrofolate + L-Serine (R00945, EC 2.1.2.1). Catalysed by glycine hydroxymethyltransferase: F7308_1064.
2. 5,10-Methylenetetrahydrofolate <=> 5,10-Methenyltetrahydrofolate. 5,10-Methylenetetrahydrofolate + NADP+ <=> 5,10-Methenyltetrahydrofolate + NADPH (R01220, EC 1.5.1.5). Catalysed by methylenetetrahydrofolate dehydrogenase (NADP+) / methenyltetrahydrofolate cyclohydrolase: F7308_0431.
3. 5,10-Methenyltetrahydrofolate <=> 10-Formyltetrahydrofolate. 5,10-Methenyltetrahydrofolate + H2O <=> 10-Formyltetrahydrofolate + H+ (R01655, EC 3.5.4.9). Catalysed by methylenetetrahydrofolate dehydrogenase (NADP+) / methenyltetrahydrofolate cyclohydrolase: F7308_0431.
4. 10-Formyltetrahydrofolate => Tetrahydrofolate. Reaction R00943. No gene is listed for this step.

## Further reactions
* 1-Deoxy-D-xylulose 5-phosphate + Iminoglycine + Thiocarboxy-[sulfur-carrier protein] => 2-[(2R,5Z)-2-Carboxy-4-methylthiazol-5(2H)-ylidene]ethyl phosphate. 1-Deoxy-D-xylulose 5-phosphate + Iminoglycine + Thiocarboxy-[sulfur-carrier protein] <=> 2-[(2R,5Z)-2-Carboxy-4-methylthiazol-5(2H)-ylidene]ethyl phosphate + Sulfur-carrier protein + 2 H2O (R10247, EC 2.8.1.10). Catalysed by thiazole synthase: F7308_1158.
* Demethylmenaquinol => Menaquinol. Demethylmenaquinol + S-Adenosyl-L-methionine <=> Menaquinol + S-Adenosyl-L-homocysteine (R09736, EC 2.1.1.163). Catalysed by demethylmenaquinone methyltransferase / 2-methoxy-6-polyprenyl-1,4-benzoquinol methylase: F7308_0471.
* Coproporphyrin III => Fe-coproporphyrin III. Fe-coproporphyrin III + 2 H+ <=> Coproporphyrin III + Fe2+ (R11329, EC 4.99.1.9). Catalysed by protoporphyrin/coproporphyrin ferrochelatase: F7308_1249.
* Glycine => Iminoglycine. Glycine + Oxygen <=> Iminoglycine + Hydrogen peroxide (R07463, EC 1.4.3.19). Catalysed by glycine oxidase: F7308_1156.
* D-Fructose 6-phosphate => D-Mannose 6-phosphate. D-Mannose 6-phosphate <=> D-Fructose 6-phosphate (R00772, EC 5.3.1.8). Catalysed by mannose-6-phosphate isomerase: F7308_0422.
* D-Glucose 1-phosphate => UDP-glucose. UTP + D-Glucose 1-phosphate <=> Diphosphate + UDP-glucose (R00289, EC 2.7.7.9). Catalysed by UTP--glucose-1-phosphate uridylyltransferase: F7308_1513.
* 2-Oxo-3-hydroxy-4-phosphobutanoate <=> O-Phospho-4-hydroxy-L-threonine. O-Phospho-4-hydroxy-L-threonine + 2-Oxoglutarate <=> 2-Oxo-3-hydroxy-4-phosphobutanoate + L-Glutamate (R05085, EC 2.6.1.52). Catalysed by phosphoserine aminotransferase: F7308_1290.
* 6-Amino-6-deoxyfutalosine => Dehypoxanthine futalosine. 6-Amino-6-deoxyfutalosine + H2O <=> Dehypoxanthine futalosine + Adenine (R10668, EC 3.2.2.30). Catalysed by adenosylhomocysteine/aminodeoxyfutalosine nucleosidase: F7308_1851.
* 8-Amino-7-(carboxyamino)nonanoate => Dethiobiotin. 8-Amino-7-(carboxyamino)nonanoate + ATP <=> Dethiobiotin + ADP + Orthophosphate (R12934, EC 6.3.3.3). Catalysed by dethiobiotin synthetase: F7308_1314.
* Fe-coproporphyrin III => Heme. Fe-coproporphyrin III + 2 S-Adenosyl-L-methionine <=> Heme + 2 CO2 + 2 5'-Deoxyadenosine + 2 L-Methionine (R12002, EC 1.3.98.6). Catalysed by AdoMet-dependent heme synthase: F7308_1471.
* D-Ribose 5-phosphate + D-Glyceraldehyde 3-phosphate + L-Glutamine => Pyridoxal phosphate. D-Ribose 5-phosphate + D-Glyceraldehyde 3-phosphate + L-Glutamine <=> Pyridoxal phosphate + L-Glutamate + 3 H2O + Orthophosphate (R10089, EC 4.3.3.6). Catalysed by pyridoxal 5'-phosphate synthase pdxS subunit: F7308_1739; pyridoxal 5'-phosphate synthase pdxT subunit: F7308_1738.
* Chorismate => 4-Amino-4-deoxychorismate. Chorismate + L-Glutamine <=> 4-Amino-4-deoxychorismate + L-Glutamate (R01716, EC 2.6.1.85). Catalysed by para-aminobenzoate synthetase / 4-amino-4-deoxychorismate lyase: F7308_1324.
* 4-Amino-4-deoxychorismate => 4-Aminobenzoate. 4-Amino-4-deoxychorismate <=> 4-Aminobenzoate + Pyruvate (R05553, EC 4.1.3.38). Catalysed by para-aminobenzoate synthetase / 4-amino-4-deoxychorismate lyase: F7308_1324.
* Phylloquinone => Phylloquinol. Phylloquinone + NADH + H+ <=> Phylloquinol + NAD+ (R03816, EC 1.6.5.2). Catalysed by NAD(P)H dehydrogenase (quinone): F7308_0179.
* GTP => 7,8-Dihydroneopterin 3'-triphosphate. GTP + H2O <=> 7,8-Dihydroneopterin 3'-triphosphate + Formate (R00424, EC 3.5.4.16). Catalysed by GTP cyclohydrolase IA: F7308_1332.
* 4-Methyl-5-(2-phosphooxyethyl)thiazole + 4-Amino-5-hydroxymethyl-2-methylpyrimidine diphosphate => Thiamin monophosphate. 4-Amino-5-hydroxymethyl-2-methylpyrimidine diphosphate + 4-Methyl-5-(2-phosphooxyethyl)thiazole <=> Diphosphate + Thiamin monophosphate (R03223, EC 2.5.1.3). Catalysed by hydroxymethylpyrimidine kinase / phosphomethylpyrimidine kinase / thiamine-phosphate diphosphorylase: F7308_1159.
* Menaquinone => Menaquinol. Menaquinone + H+ + NADH <=> Menaquinol + NAD+ (R02964, EC 1.6.5.2). Catalysed by NAD(P)H dehydrogenase (quinone): F7308_0179.
* NAD+ => NADP+. ATP + NAD+ <=> ADP + NADP+ (R00104, EC 2.7.1.23). Catalysed by NAD+ kinase: F7308_0919.
* Dihydrofolate <=> Folate. Dihydrofolate + NAD+ <=> Folate + NADH + H+ (R02235, EC 1.5.1.3). Catalysed by dihydrofolate reductase: F7308_0219.
* Folate => Tetrahydrofolate. Tetrahydrofolate + 2 NAD+ <=> Folate + 2 NADH + 2 H+ (R00937, EC 1.5.1.3). Catalysed by dihydrofolate reductase: F7308_0219.
* Tetrahydrofolate <=> THF-L-glutamate. ATP + Tetrahydrofolate + L-Glutamate <=> ADP + Orthophosphate + THF-L-glutamate (R00942, EC 6.3.2.17). Catalysed by dihydrofolate synthase / folylpolyglutamate synthase: F7308_0276.
* Folate => Tetrahydrofolate. Tetrahydrofolate + 2 NADP+ <=> Folate + 2 NADPH + 2 H+ (R00940, EC 1.5.1.3). Catalysed by dihydrofolate reductase: F7308_0219.
* Dihydrofolate <=> Folate. Dihydrofolate + NADP+ <=> Folate + NADPH + H+ (R02236, EC 1.5.1.3). Catalysed by dihydrofolate reductase: F7308_0219.
* 4-Amino-5-hydroxymethyl-2-methylpyrimidine => 4-Amino-2-methyl-5-(phosphooxymethyl)pyrimidine. ATP + 4-Amino-5-hydroxymethyl-2-methylpyrimidine <=> ADP + 4-Amino-2-methyl-5-(phosphooxymethyl)pyrimidine (R03471, EC 2.7.1.49). Catalysed by hydroxymethylpyrimidine kinase / phosphomethylpyrimidine kinase / thiamine-phosphate diphosphorylase: F7308_1159.
* Enzyme N6-(dihydrolipoyl)lysine <=> Enzyme N6-(lipoyl)lysine. Enzyme N6-(dihydrolipoyl)lysine + NAD+ <=> Enzyme N6-(lipoyl)lysine + NADH + H+ (R07618, EC 1.8.1.4). Catalysed by dihydrolipoyl dehydrogenase: F7308_0785.
* Pyridoxal <=> Pyridoxal phosphate. ATP + Pyridoxal <=> ADP + Pyridoxal phosphate (R00174, EC 2.7.1.35). Catalysed by pyridoxine kinase: F7308_0188.
* L-Methionine => S-Adenosyl-L-methionine. Orthophosphate + Diphosphate + S-Adenosyl-L-methionine <=> ATP + L-Methionine + H2O (R00177, EC 2.5.1.6). Catalysed by S-adenosylmethionine synthetase: F7308_0648.
* Pyridoxine <=> Pyridoxine phosphate. ATP + Pyridoxine <=> ADP + Pyridoxine phosphate (R01909, EC 2.7.1.35). Catalysed by pyridoxine kinase: F7308_0188.
* L-Cysteine => [Enzyme]-S-sulfanylcysteine. [Enzyme]-cysteine + L-Cysteine <=> [Enzyme]-S-sulfanylcysteine + L-Alanine (R07460, EC 2.8.1.7). Catalysed by cysteine desulfurase: F7308_1077.
* Octanoic acid => [Lipoyl-carrier protein E2]-N6-octanoyl-L-lysine. ATP + Octanoic acid + Lipoyl-carrier protein E2 <=> [Lipoyl-carrier protein E2]-N6-octanoyl-L-lysine + AMP + Diphosphate (R12429, EC 6.3.1.20). Catalysed by lipoate---protein ligase: F7308_1529.
* 7,8-Dihydrobiopterin => Tetrahydrobiopterin. Tetrahydrobiopterin + NADP+ <=> 7,8-Dihydrobiopterin + NADPH + H+ (R11765, EC 1.5.1.3). Catalysed by dihydrofolate reductase: F7308_0219.
* THF-polyglutamate <=> THF-polyglutamate. ATP + THF-polyglutamate(n) + L-Glutamate <=> ADP + Orthophosphate + THF-polyglutamate(n+1) (R04241, EC 6.3.2.17). Catalysed by dihydrofolate synthase / folylpolyglutamate synthase: F7308_0276.

Name of this pathway: Biosynthesis of cofactors - Francisella salina
KEGG pathway frt01240
Class: Pathway map

## Modules complete in this genome
* Adenine ribonucleotide biosynthesis, IMP => ADP,ATP (M00049)
* Pyrimidine ribonucleotide biosynthesis, UMP => UDP/UTP,CDP/CTP (M00052)
* Glutathione biosynthesis, glutamate => glutathione (M00118)
* Coenzyme A biosynthesis, pantothenate => CoA (M00120)
* Biotin biosynthesis, pimeloyl-ACP/CoA => biotin (M00123)
* Pimeloyl-ACP biosynthesis, BioC-BioH pathway, malonyl-ACP => pimeloyl-ACP (M00572)
* Lipoic acid biosynthesis, plants and bacteria, octanoyl-ACP => dihydrolipoyl-E2/H (M00881)
* Pyridoxal phosphate biosynthesis, R5P + glyceraldehyde-3P + glutamine => pyridoxal-P (M00916)
